Glyoxylate and dicarboxylate metabolism in Lactiplantibacillus plantarum
Subsystem of Lactobacillus plantarum strain DmCS_001 (Tjmoutinho/Lactobacillus), a genome-scale metabolic model of Lactiplantibacillus plantarum. It holds 8 reactions and 8 genes.
The model file names no subsystems; reactions are grouped by the subsystem or pathway that their identifiers have in BiGG, VMH, KEGG or MetaCyc, so a group may be only a fragment of its pathway.

reaction | equation | compartment | EC | gene rule | PMID
rxn01280_c: (R)-Glycerate:NAD+ oxidoreductase | NAD + Glycerate <-> NADH + H+ + Tartronate semialdehyde | cytosol | 1.1.1.60 | 1590_._143_._peg_._2303 or 1590_._143_._peg_._2303 | -
rxn01281_c: (R)-Glycerate:NADP+ oxidoreductase | NADP + Glycerate <-> NADPH + H+ + Tartronate semialdehyde | cytosol | 1.1.1.60 | 1590_._143_._peg_._2303 or 1590_._143_._peg_._2303 | -
rxn00245_c: (R,R)-tartrate hydro-lyase (oxaloacetate-forming) | Tartrate -> H2O + Oxaloacetate | cytosol | 4.2.1.32 | 1590_._143_._peg_._1146 or 1590_._143_._peg_._1145 | -
rxn00324_c: Glycolate:NADP+ oxidoreductase | NADP + Glycolate <-> NADPH + Glyoxalate + H+ | cytosol | 1.1.1.26, 1.1.1.79 | 1590_._143_._peg_._1273 and 1590_._143_._peg_._1273 | -
rxn00512_c: Glycolate:NAD+ oxidoreductase | NAD + Glycolate <-> NADH + Glyoxalate + H+ | cytosol | 1.1.1.26, 1.1.1.29, 1.1.99.14 | (1590_._143_._peg_._1273 and 1590_._143_._peg_._1273) or 1590_._143_._peg_._1273 | -
rxn00908_c: glycine synthase | NAD + Glycine + Tetrahydrofolate <-> NADH + CO2 + NH3 + 5-10-Methylenetetrahydrofolate | cytosol | 1.4.4.2, 1.8.1.4, 2.1.2.10 | 1590_._143_._peg_._621 | -
rxn00333_c: Glycolate:oxygen 2-oxidoreductase | O2 + Glycolate -> H2O2 + Glyoxalate | cytosol | 1.1.3.15 | 1590_._143_._peg_._2182 | -
rxn01014_c: hydroxypyruvate carboxy-lyase (glycolaldehyde-forming) | H+ + Hydroxypyruvate <-> CO2 + Glycolaldehyde | cytosol | 4.1.1.40 | 1590_._143_._peg_._1810 or 1590_._143_._peg_._2564 | -